Paracoccus_denitrificans_strain_DSM_413_SEED_model (Riemer1818/cattlelyst_models_2021): Isoquinoline alkaloid biosynthesis
Organism: Paracoccus denitrificans
4 reactions and 2 genes.
The model file names no subsystems; reactions are grouped by the subsystem or pathway that their identifiers have in BiGG, VMH, KEGG or MetaCyc, so a group may be only a fragment of its pathway.

reaction | equation | compartment | EC | gene rule | PMID
(S)-Tetrahydrocolumbamine:oxigen oxidoreductase | 2 O2 + H+ + Isocorypalmine <=> 2 H2O2 + Columbamine | cytosol_0 | 1.3.3.8 | fig|266.10.peg.3725 | -
reticuline NADP plus oxidoreductase | NADPH + 1,2-Dehydroreticuline <=> NADP + (R)-Reticuline | cytosol_0 | 1.5.1.27 | fig|266.10.peg.4372 | -
tetrahydropalmatine:oxygen oxidoreductase | 2 O2 + H+ + Tetrahydropalmatine <=> 2 H2O2 + Palmatine | cytosol_0 | 1.3.3.8 | fig|266.10.peg.3725 | -
(S)-Tetrahydroberberine:oxigen oxidoreductase | 2 O2 + H+ + (S)-Canadine <=> 2 H2O2 + Berberine | cytosol_0 | 1.3.3.8 | fig|266.10.peg.3725 | -

Genes: fig|266.10.peg.3725, fig|266.10.peg.4372